A KEGG organism pathway
Organism: Yersinia pestis Antiqua (biovar Antiqua) (Prokaryotes > Bacteria > Enterobacteria > Yersinia)
Projected from a reference pathway through KEGG orthologs, so not all of it need apply to this organism.

## Reaction sequence 1
1. GTP => 2,5-Diamino-6-(5-phospho-D-ribosylamino)pyrimidin-4(3H)-one. GTP + 4 H2O <=> Formate + 2,5-Diamino-6-(5-phospho-D-ribosylamino)pyrimidin-4(3H)-one + 2 Orthophosphate (R00425, EC 3.5.4.25). Catalysed by GTP cyclohydrolase II: YPA_1581.
2. 2,5-Diamino-6-(5-phospho-D-ribosylamino)pyrimidin-4(3H)-one => 5-Amino-6-(5'-phosphoribosylamino)uracil. 2,5-Diamino-6-(5-phospho-D-ribosylamino)pyrimidin-4(3H)-one + H2O <=> 5-Amino-6-(5'-phosphoribosylamino)uracil + Ammonia (R03459, EC 3.5.4.26). Catalysed by diaminohydroxyphosphoribosylaminopyrimidine deaminase / 5-amino-6-(5-phosphoribosylamino)uracil reductase: YPA_2677.
3. 5-Amino-6-(5'-phosphoribosylamino)uracil => 5-Amino-6-(5'-phospho-D-ribitylamino)uracil. 5-Amino-6-(5'-phospho-D-ribitylamino)uracil + NADP+ <=> 5-Amino-6-(5'-phosphoribosylamino)uracil + NADPH + H+ (R03458, EC 1.1.1.193). Catalysed by diaminohydroxyphosphoribosylaminopyrimidine deaminase / 5-amino-6-(5-phosphoribosylamino)uracil reductase: YPA_2677.
4. 5-Amino-6-(5'-phospho-D-ribitylamino)uracil => 5-Amino-6-(1-D-ribitylamino)uracil. 5-Amino-6-(5'-phospho-D-ribitylamino)uracil + H2O <=> 5-Amino-6-(1-D-ribitylamino)uracil + Orthophosphate (R07280, EC 3.1.3.104). Catalysed by FMN hydrolase / 5-amino-6-(5-phospho-D-ribitylamino)uracil phosphatase: YPA_0180.
5. New starting compound: D-Ribulose 5-phosphate => L-3,4-Dihydroxybutan-2-one 4-phosphate. D-Ribulose 5-phosphate <=> L-3,4-Dihydroxybutan-2-one 4-phosphate + Formate (R07281, EC 4.1.99.12). Catalysed by 3,4-dihydroxy 2-butanone 4-phosphate synthase: YPA_3133.
6. 5-Amino-6-(1-D-ribitylamino)uracil + L-3,4-Dihydroxybutan-2-one 4-phosphate => 6,7-Dimethyl-8-(D-ribityl)lumazine. 5-Amino-6-(1-D-ribitylamino)uracil + L-3,4-Dihydroxybutan-2-one 4-phosphate <=> 6,7-Dimethyl-8-(D-ribityl)lumazine + 2 H2O + Orthophosphate (R04457, EC 2.5.1.78). Catalysed by 6,7-dimethyl-8-ribityllumazine synthase: YPA_2676.
7. 6,7-Dimethyl-8-(D-ribityl)lumazine => Riboflavin. 2 6,7-Dimethyl-8-(D-ribityl)lumazine <=> Riboflavin + 5-Amino-6-(1-D-ribitylamino)uracil (R00066, EC 2.5.1.9). Catalysed by riboflavin synthase: YPA_1736.
8. Riboflavin => FMN. ATP + Riboflavin <=> ADP + FMN (R00549, EC 2.7.1.26). Catalysed by riboflavin kinase / FMN adenylyltransferase: YPA_4067.
9. FMN => FAD. ATP + FMN <=> Diphosphate + FAD (R00161, EC 2.7.7.2). Catalysed by riboflavin kinase / FMN adenylyltransferase: YPA_4067.

## Further reactions
  FMN => Riboflavin. FMN + H2O <=> Riboflavin + Orthophosphate (R00548, EC 3.1.3.102, 3.1.3.2). Catalysed by 4-phytase / acid phosphatase: YPA_1875; FMN hydrolase / 5-amino-6-(5-phospho-D-ribitylamino)uracil phosphatase: YPA_0180.
  Riboflavin => Reduced riboflavin. Reduced riboflavin + NADP+ <=> Riboflavin + NADPH + H+ (R05707, EC 1.5.1.41). Catalysed by NAD(P)H-flavin reductase: YPA_3438.
  FMN => Reduced FMN. Reduced FMN + NAD+ <=> FMN + NADH + H+ (R05705, EC 1.5.1.36, 1.5.1.41). Catalysed by flavin reductase (NADH): YPA_1142; NAD(P)H-flavin reductase: YPA_3438.
  Dimethylallyl phosphate + Reduced FMN => Prenylated FMNH2. Dimethylallyl phosphate + Reduced FMN <=> Prenylated FMNH2 + Orthophosphate (R11225, EC 2.5.1.129). Catalysed by flavin prenyltransferase: YPA_2071.
  FMN => Reduced FMN. Reduced FMN + NADP+ <=> FMN + NADPH + H+ (R05706, EC 1.5.1.38). Catalysed by FMN reductase: YPA_3636.
  Riboflavin => Reduced riboflavin. Reduced riboflavin + NAD+ <=> Riboflavin + NADH + H+ (R09750, EC 1.5.1.36, 1.5.1.41). Catalysed by flavin reductase (NADH): YPA_1142; NAD(P)H-flavin reductase: YPA_3438.
  FAD => FADH2. FADH2 + NAD+ <=> FAD + NADH + H+ (R09748, EC 1.5.1.36). Catalysed by flavin reductase (NADH): YPA_1142.
  Dimethylallyl diphosphate => Dimethylallyl phosphate. Dimethylallyl diphosphate + H2O <=> Dimethylallyl phosphate + Orthophosphate (R12896, EC 3.6.1.-). Catalysed by ADP-ribose diphosphatase: YPA_3128; phosphatase NudJ: YPA_1885.

This pathway is Riboflavin metabolism - Yersinia pestis Antiqua (biovar Antiqua).
KEGG pathway ypa00740
Class: Metabolism > Metabolism of cofactors and vitamins

## Modules complete in this genome
  Riboflavin biosynthesis, plants and bacteria, GTP => riboflavin/FMN/FAD (M00125)
